One subsystem of Lactobacillus versmoldensis DSM 14857 = KCTC 3814 (Tjmoutinho/Lactobacillus), a genome-scale metabolic model of Companilactobacillus versmoldensis DSM 14857 = KCTC 3814: 30 reactions and 15 genes.
The model file names no subsystems; reactions are grouped by the subsystem or pathway that their identifiers have in BiGG, VMH, KEGG or MetaCyc, so a group may be only a fragment of its pathway.

reaction | equation | compartment | EC | gene rule | PMID
5-aminolevulinate hydro-lyase (adding 5-aminolevulinate and cyclizing; porphobilinogen-forming) | 2 5-Aminolevulinate -> 2 H2O + H+ + Porphobilinogen | cytosol | 4.2.1.24 | 1423815_._3_._peg_._979 | -
porphobilinogen:(4-[2-carboxyethyl]-3-[carboxymethyl]pyrrol-2-yl)methyltransferase (hydrolysing) | H2O + 4 Porphobilinogen -> 4 NH3 + Hydroxymethylbilane | cytosol | 2.5.1.61, 4.3.1.8 | 1423815_._3_._peg_._980 | -
Hydroxymethylbilane hydro-lyase(cyclizing) | Hydroxymethylbilane <-> H2O + UroporphyrinogenIII | cytosol | 4.2.1.75 | 1423815_._3_._peg_._990 | -
L-threonine-O-3-phosphate carboxy-lyase | H+ + L-Threonine phosphate <-> CO2 + (R)-1-Aminopropan-2-yl phosphate | cytosol | 4.1.1.81 | 1423815_._3_._peg_._1001 | -
adenosylcobyric acid:(R)-1-aminopropan-2-yl phosphate ligase | ATP + (R)-1-Aminopropan-2-yl phosphate + Adenosylcobyric acid <-> ADP + Phosphate + H+ + Adenosyl cobinamide phosphate | cytosol | 6.3.1.10 | 1423815_._3_._peg_._999 | -
Adenosyl cobinamide kinase | ATP + Adenosyl cobinamide <-> ADP + H+ + Adenosyl cobinamide phosphate | cytosol | 2.7.1.156 | 1423815_._3_._peg_._976 or 1423815_._3_._peg_._932 | -
Adenosyl cobinamide phosphate guanyltransferase | GTP + Adenosyl cobinamide phosphate <-> PPi + H+ + Adenosylcobinamide-GDP | cytosol | 2.7.7.62 | 1423815_._3_._peg_._976 | -
Adenosylcobalamin 5'-phosphate synthase | alpha-Ribazole + Adenosylcobinamide-GDP <-> H+ + GMP + Calomide | cytosol | 2.7.8.26 | 1423815_._3_._peg_._975 | -
rxn04413 | GTP + Adenosyl cobinamide <-> GDP + H+ + Adenosyl cobinamide phosphate | cytosol | 2.7.1.156 | 1423815_._3_._peg_._976 or 1423815_._3_._peg_._932 | -
adenosylcobyric acid synthase (glutamine-hydrolysing) | 4 H2O + 4 ATP + 4 L-Glutamine + Adenosyl cobyrinate diamide <-> 4 ADP + 4 Phosphate + 4 L-Glutamate + 4 H+ + Adenosylcobyric acid | cytosol | 6.3.5.10 | 1423815_._3_._peg_._983 | -
L-Glutamate:tRNA(Glu) ligase (AMP-forming) | ATP + L-Glutamate + tRNA-Glu -> PPi + AMP + H+ + L-Glutamyl-tRNA-Glu | cytosol | 6.1.1.17, 6.1.1.24 | 1423815_._3_._peg_._569 | -
L-glutamate-semialdehyde: NADP+ oxidoreductase(L-glutamyl-tRNA(Glu)-forming) | NADPH + H+ + L-Glutamyl-tRNA-Glu <-> NADP + L-Glutamate1-semialdehyde + tRNA-Glu | cytosol | 1.2.1.70 | 1423815_._3_._peg_._981 | -
cobyrinate:L-glutamine amido-ligase (ADP-forming) | 2 H2O + 2 ATP + 2 L-Glutamine + Cobyrinate <-> 2 ADP + 2 Phosphate + 2 L-Glutamate + 2 H+ + Cob(II)yrinate diamide | cytosol | 6.3.5.11 | 1423815_._3_._peg_._2236 | -
adenosylcobyric acid:(R)-1-aminopropan-2-ol ligase (ADP-forming) | ATP + 1-Aminopropan-2-ol + Adenosylcobyric acid <-> ADP + Phosphate + H+ + Adenosyl cobinamide | cytosol | 6.3.1.10 | 1423815_._3_._peg_._999 | -
Nicotinate-nucleotide:dimethylbenzimidazole phospho-D-ribosyltransferase | Nicotinate ribonucleotide + Dimethylbenzimidazole <-> H+ + Niacin + alpha-Ribazole 5'-phosphate | cytosol | 2.4.2.21 | 1423815_._3_._peg_._482 | -
alpha-ribazole 5-phosphate phosphatase | H2O + alpha-Ribazole 5'-phosphate -> Phosphate + alpha-Ribazole | cytosol | 3.1.3.73 | - | -
S-Adenosyl-L-methionine:uroporphyrin-III C-methyltransferase | NAD + Precorrin 2 -> NADH + 2 H+ + Sirohydrochlorin | cytosol | 1.3.1.76 | - | -
sirohydrochlorin cobalt-lyase | Co2+ + Sirohydrochlorin <-> 2 H+ + Cobalt-precorrin 2 | cytosol | 4.99.1.3 | 1423815_._3_._peg_._989 | -
S-Adenosyl-L-methionine:uroporphyrin-III C-methyltransferase | Sirohydrochlorin + Fe2+ -> 2 H+ + Siroheme | cytosol | 4.99.1.4 | - | -
precorrin-6A reductase | NADP + Cobalt-precorrin 6B -> NADPH + H+ + Cobalt-precorrin 6 | cytosol | 1.3.1.54 | - | -
cobalt-precorrin-4 methyltransferase | S-Adenosyl-homocysteine + H+ + Cobalt-precorrin 5 -> S-Adenosyl-L-methionine + Cobalt-precorrin 4 | cytosol | 2.1.1.133 | - | -
precorrin-3B C17-methyltransferase | S-Adenosyl-homocysteine + Cobalt-precorrin 4 -> S-Adenosyl-L-methionine + Cobalt-precorrin 3 | cytosol | 2.1.1.131 | - | -
ATP:cobinamide Cobeta-adenosyltransferase | ATP + H+ + Cobinamide -> Triphosphate + Adenosyl cobinamide | cytosol | 2.5.1.17 | - | -
ATP:cob(I)yrinic acid-a,c-diamide Cobeta-adenosyltransferase | Triphosphate + Adenosyl cobyrinate diamide -> ATP + H+ + Cob(I)yrinate diamide | cytosol | 2.5.1.17 | - | -
Fe(II):oxygen oxidoreductase | 2 H2O + 4 fe3 -> O2 + 4 H+ + 4 Fe2+ | cytosol | 1.16.3.1 | - | -
protoheme ferro-lyase (protoporphyrin-forming) | Protoporphyrin + Fe2+ <-> Heme + 2 H+ | cytosol | 4.99.1.1 | 1423815_._3_._peg_._2118 | -
precorrin-8X methylmutase | Cobyrinate -> 2 H+ + Cobalt-precorrin 8 | cytosol | 5.4.1.2, 5.4.99.60 | - | -
Protoporphyrinogen-IX:oxygen oxidoreductase | 6 H2O + 2 Protoporphyrin -> 3 O2 + 2 ProtoporphyrinogenIX | cytosol | 1.3.3.4 | - | -
Coproporphyrinogen:oxygen oxidoreductase(decarboxylating) | 2 H2O + 2 CO2 + ProtoporphyrinogenIX -> O2 + 2 H+ + CoproporphyrinogenIII | cytosol | 1.3.3.3 | - | -
Uroporphyrinogen-III carboxy-lyase | 4 CO2 + CoproporphyrinogenIII -> 4 H+ + UroporphyrinogenIII | cytosol | 4.1.1.37 | - | -

Subsystem: Porphyrin and chlorophyll metabolism